A KEGG organism pathway
Organism: Desulfovectis peckii JCM 17209
The steps and any description are KEGG's general ones. This genome's genes are matched to them by orthology.
Only part of this genome's gene assignments is listed here.

[Reactions]
UDP-glucose <=> UDP-alpha-D-galactose (R00291, EC 5.1.3.2). Catalysed by UDP-glucose 4-epimerase: galE (JCM17209_22980).

Name of this pathway: Biosynthesis of nucleotide sugars - Desulfovectis peckii JCM 17209
KEGG pathway dpk01250
Class: Pathway map
